A KEGG organism pathway
Organism: Brevibacterium linens BS258 (Prokaryotes > Bacteria > Actinomycetota > Brevibacterium)
Derived from the reference map by orthology, which does not show that the pathway is active here.

Reaction sequence 1 (genes listed for only part of it)
1. Palmitoyl-CoA => trans-Hexadec-2-enoyl-CoA. Palmitoyl-CoA + FAD <=> trans-Hexadec-2-enoyl-CoA + FADH2 (R01279, EC 1.3.3.6, 1.3.8.7, 1.3.8.8). Catalysed by acyl-CoA oxidase: A2T55_09435; acyl-CoA dehydrogenase: A2T55_02705, A2T55_03015, A2T55_03080, A2T55_06615; long-chain-acyl-CoA dehydrogenase: A2T55_03305.
2. trans-Hexadec-2-enoyl-CoA <=> (S)-3-Hydroxyhexadecanoyl-CoA. (S)-3-Hydroxyhexadecanoyl-CoA <=> trans-Hexadec-2-enoyl-CoA + H2O (R04738, EC 4.2.1.17). Catalysed by enoyl-CoA hydratase: A2T55_06155; 3-hydroxyacyl-CoA dehydrogenase / enoyl-CoA hydratase / 3-hydroxybutyryl-CoA epimerase: A2T55_05090.
3. (S)-3-Hydroxyhexadecanoyl-CoA <=> 3-Oxopalmitoyl-CoA. (S)-3-Hydroxyhexadecanoyl-CoA + NAD+ <=> 3-Oxopalmitoyl-CoA + NADH + H+ (R04737, EC 1.1.1.35). Catalysed by 3-hydroxyacyl-CoA dehydrogenase / enoyl-CoA hydratase / 3-hydroxybutyryl-CoA epimerase: A2T55_05090.
4. 3-Oxopalmitoyl-CoA <=> Tetradecanoyl-CoA + Acetyl-CoA. Tetradecanoyl-CoA + Acetyl-CoA <=> CoA + 3-Oxopalmitoyl-CoA (R03991, EC 2.3.1.16). Catalysed by acetyl-CoA acyltransferase: A2T55_10810, A2T55_03290.
5. Tetradecanoyl-CoA => trans-Tetradec-2-enoyl-CoA. Tetradecanoyl-CoA + FAD <=> trans-Tetradec-2-enoyl-CoA + FADH2 (R03990, EC 1.3.3.6, 1.3.8.7, 1.3.8.8). Catalysed by acyl-CoA oxidase: A2T55_09435; acyl-CoA dehydrogenase: A2T55_02705, A2T55_03015, A2T55_03080, A2T55_06615; long-chain-acyl-CoA dehydrogenase: A2T55_03305.
6. trans-Tetradec-2-enoyl-CoA <=> (S)-3-Hydroxytetradecanoyl-CoA. (S)-3-Hydroxytetradecanoyl-CoA <=> trans-Tetradec-2-enoyl-CoA + H2O (R04740, EC 4.2.1.17). Catalysed by enoyl-CoA hydratase: A2T55_06155; 3-hydroxyacyl-CoA dehydrogenase / enoyl-CoA hydratase / 3-hydroxybutyryl-CoA epimerase: A2T55_05090.
7. (S)-3-Hydroxytetradecanoyl-CoA <=> 3-Oxotetradecanoyl-CoA. (S)-3-Hydroxytetradecanoyl-CoA + NAD+ <=> 3-Oxotetradecanoyl-CoA + NADH (R04739, EC 1.1.1.35). Catalysed by 3-hydroxyacyl-CoA dehydrogenase / enoyl-CoA hydratase / 3-hydroxybutyryl-CoA epimerase: A2T55_05090.
8. 3-Oxotetradecanoyl-CoA <=> Lauroyl-CoA + Acetyl-CoA. Lauroyl-CoA + Acetyl-CoA <=> CoA + 3-Oxotetradecanoyl-CoA (R03858, EC 2.3.1.16). Catalysed by acetyl-CoA acyltransferase: A2T55_10810, A2T55_03290.
9. Lauroyl-CoA => 2-trans-Dodecenoyl-CoA. Lauroyl-CoA + FAD <=> 2-trans-Dodecenoyl-CoA + FADH2 (R03857, EC 1.3.3.6, 1.3.8.7, 1.3.8.8). Catalysed by acyl-CoA oxidase: A2T55_09435; acyl-CoA dehydrogenase: A2T55_02705, A2T55_03015, A2T55_03080, A2T55_06615; long-chain-acyl-CoA dehydrogenase: A2T55_03305.
10. 2-trans-Dodecenoyl-CoA <=> (S)-3-Hydroxydodecanoyl-CoA. (S)-3-Hydroxydodecanoyl-CoA <=> 2-trans-Dodecenoyl-CoA + H2O (R04170, EC 4.2.1.17). Catalysed by enoyl-CoA hydratase: A2T55_06155; 3-hydroxyacyl-CoA dehydrogenase / enoyl-CoA hydratase / 3-hydroxybutyryl-CoA epimerase: A2T55_05090.
11. (S)-3-Hydroxydodecanoyl-CoA <=> 3-Oxododecanoyl-CoA. (S)-3-Hydroxydodecanoyl-CoA + NAD+ <=> 3-Oxododecanoyl-CoA + NADH + H+ (R04741, EC 1.1.1.35). Catalysed by 3-hydroxyacyl-CoA dehydrogenase / enoyl-CoA hydratase / 3-hydroxybutyryl-CoA epimerase: A2T55_05090.
12. 3-Oxododecanoyl-CoA <=> Decanoyl-CoA + Acetyl-CoA. Decanoyl-CoA + Acetyl-CoA <=> CoA + 3-Oxododecanoyl-CoA (R04742, EC 2.3.1.16). Catalysed by acetyl-CoA acyltransferase: A2T55_10810, A2T55_03290.
13. Decanoyl-CoA => trans-Dec-2-enoyl-CoA. Decanoyl-CoA + FAD <=> trans-Dec-2-enoyl-CoA + FADH2 (R04754, EC 1.3.3.6, 1.3.8.7, 1.3.8.8). Catalysed by acyl-CoA oxidase: A2T55_09435; acyl-CoA dehydrogenase: A2T55_02705, A2T55_03015, A2T55_03080, A2T55_06615; long-chain-acyl-CoA dehydrogenase: A2T55_03305.
14. trans-Dec-2-enoyl-CoA <=> (S)-Hydroxydecanoyl-CoA. (S)-Hydroxydecanoyl-CoA <=> trans-Dec-2-enoyl-CoA + H2O (R04744, EC 4.2.1.17). Catalysed by enoyl-CoA hydratase: A2T55_06155; 3-hydroxyacyl-CoA dehydrogenase / enoyl-CoA hydratase / 3-hydroxybutyryl-CoA epimerase: A2T55_05090.
15. (S)-Hydroxydecanoyl-CoA <=> 3-Oxodecanoyl-CoA. Reaction R04743. No gene is listed for this step.
16. 3-Oxodecanoyl-CoA <=> Octanoyl-CoA + Acetyl-CoA. Octanoyl-CoA + Acetyl-CoA <=> CoA + 3-Oxodecanoyl-CoA (R03778, EC 2.3.1.16). Catalysed by acetyl-CoA acyltransferase: A2T55_10810, A2T55_03290.
17. Octanoyl-CoA => trans-Oct-2-enoyl-CoA. Octanoyl-CoA + FAD <=> trans-Oct-2-enoyl-CoA + FADH2 (R03777, EC 1.3.3.6, 1.3.8.7, 1.3.8.8). Catalysed by acyl-CoA oxidase: A2T55_09435; acyl-CoA dehydrogenase: A2T55_02705, A2T55_03015, A2T55_03080, A2T55_06615; long-chain-acyl-CoA dehydrogenase: A2T55_03305.
18. trans-Oct-2-enoyl-CoA <=> (S)-3-Hydroxyoctanoyl-CoA. (S)-3-Hydroxyoctanoyl-CoA <=> trans-Oct-2-enoyl-CoA + H2O (R04746, EC 4.2.1.17). Catalysed by enoyl-CoA hydratase: A2T55_06155; 3-hydroxyacyl-CoA dehydrogenase / enoyl-CoA hydratase / 3-hydroxybutyryl-CoA epimerase: A2T55_05090.
19. (S)-3-Hydroxyoctanoyl-CoA <=> 3-Oxooctanoyl-CoA. (S)-3-Hydroxyoctanoyl-CoA + NAD+ <=> 3-Oxooctanoyl-CoA + NADH + H+ (R04745, EC 1.1.1.35). Catalysed by 3-hydroxyacyl-CoA dehydrogenase / enoyl-CoA hydratase / 3-hydroxybutyryl-CoA epimerase: A2T55_05090.
20. 3-Oxooctanoyl-CoA <=> Hexanoyl-CoA + Acetyl-CoA. Hexanoyl-CoA + Acetyl-CoA <=> CoA + 3-Oxooctanoyl-CoA (R04747, EC 2.3.1.16). Catalysed by acetyl-CoA acyltransferase: A2T55_10810, A2T55_03290.
21. Hexanoyl-CoA => trans-Hex-2-enoyl-CoA. Hexanoyl-CoA + FAD <=> trans-Hex-2-enoyl-CoA + FADH2 (R04751, EC 1.3.3.6, 1.3.8.7, 1.3.8.8). Catalysed by acyl-CoA oxidase: A2T55_09435; acyl-CoA dehydrogenase: A2T55_02705, A2T55_03015, A2T55_03080, A2T55_06615; long-chain-acyl-CoA dehydrogenase: A2T55_03305.
22. trans-Hex-2-enoyl-CoA <=> (S)-Hydroxyhexanoyl-CoA. (S)-Hydroxyhexanoyl-CoA <=> trans-Hex-2-enoyl-CoA + H2O (R04749, EC 4.2.1.17). Catalysed by enoyl-CoA hydratase: A2T55_06155; 3-hydroxyacyl-CoA dehydrogenase / enoyl-CoA hydratase / 3-hydroxybutyryl-CoA epimerase: A2T55_05090.
23. (S)-Hydroxyhexanoyl-CoA <=> 3-Oxohexanoyl-CoA. (S)-Hydroxyhexanoyl-CoA + NAD+ <=> 3-Oxohexanoyl-CoA + NADH + H+ (R04748, EC 1.1.1.35). Catalysed by 3-hydroxyacyl-CoA dehydrogenase / enoyl-CoA hydratase / 3-hydroxybutyryl-CoA epimerase: A2T55_05090.
24. 3-Oxohexanoyl-CoA <=> Butanoyl-CoA + Acetyl-CoA. Acetyl-CoA + Butanoyl-CoA <=> CoA + 3-Oxohexanoyl-CoA (R01177, EC 2.3.1.16, 2.3.1.9). Catalysed by acetyl-CoA C-acetyltransferase: A2T55_01530, A2T55_02190, A2T55_05085, A2T55_08250, A2T55_09425, A2T55_10810; acetyl-CoA acyltransferase: A2T55_10810, A2T55_03290.
25. Butanoyl-CoA <=> Crotonoyl-CoA. Butanoyl-CoA + FAD <=> FADH2 + Crotonoyl-CoA (R01175, EC 1.3.3.6, 1.3.8.7). Catalysed by acyl-CoA oxidase: A2T55_09435; acyl-CoA dehydrogenase: A2T55_02705, A2T55_03015, A2T55_03080, A2T55_06615.
26. Crotonoyl-CoA <=> (S)-3-Hydroxybutanoyl-CoA. (S)-3-Hydroxybutanoyl-CoA <=> Crotonoyl-CoA + H2O (R03026, EC 4.2.1.17). Catalysed by enoyl-CoA hydratase: A2T55_06155; 3-hydroxyacyl-CoA dehydrogenase / enoyl-CoA hydratase / 3-hydroxybutyryl-CoA epimerase: A2T55_05090.
27. (S)-3-Hydroxybutanoyl-CoA <=> Acetoacetyl-CoA. (S)-3-Hydroxybutanoyl-CoA + NAD+ <=> Acetoacetyl-CoA + NADH + H+ (R01975, EC 1.1.1.35). Catalysed by 3-hydroxyacyl-CoA dehydrogenase / enoyl-CoA hydratase / 3-hydroxybutyryl-CoA epimerase: A2T55_05090.
28. Acetoacetyl-CoA <=> Acetyl-CoA. 2 Acetyl-CoA <=> CoA + Acetoacetyl-CoA (R00238, EC 2.3.1.16, 2.3.1.9). Catalysed by acetyl-CoA C-acetyltransferase: A2T55_01530, A2T55_02190, A2T55_05085, A2T55_08250, A2T55_09425, A2T55_10810; acetyl-CoA acyltransferase: A2T55_10810, A2T55_03290.

Reaction sequence 2 (genes listed for only part of it)
1. Acetyl-CoA => Malonyl-CoA. ATP + Acetyl-CoA + HCO3- <=> ADP + Orthophosphate + Malonyl-CoA (R00742, EC 6.4.1.2). Catalysed by acetyl-CoA/propionyl-CoA/long-chain acyl-CoA carboxylase, biotin carboxylase, biotin carboxyl carrier protein: A2T55_07265, A2T55_12590.
2. Malonyl-CoA => Malonyl-[acyl-carrier protein]. Malonyl-CoA + Acyl-carrier protein <=> CoA + Malonyl-[acyl-carrier protein] (R01626, EC 2.3.1.39). Catalysed by [acyl-carrier-protein] S-malonyltransferase: A2T55_08815.
3. From the substrate of step 1: Acetyl-CoA => Acetyl-[acyl-carrier protein]. Reaction R01624. No gene is listed for this step.
4. Acetyl-[acyl-carrier protein] + Malonyl-[acyl-carrier protein] => Acetoacetyl-[acp]. Acetyl-[acyl-carrier protein] + Malonyl-[acyl-carrier protein] <=> Acetoacetyl-[acp] + CO2 + Acyl-carrier protein (R04355, EC 2.3.1.179). Catalysed by 3-oxoacyl-[acyl-carrier-protein] synthase II: A2T55_01215, A2T55_08800.
  Alternative to steps 3-4: Acetyl-CoA + Malonyl-[acyl-carrier protein] => Acetoacetyl-[acp]. Acetyl-CoA + Malonyl-[acyl-carrier protein] <=> Acetoacetyl-[acp] + CoA + CO2 (R10707, EC 2.3.1.180). Catalysed by 3-oxoacyl-[acyl-carrier-protein] synthase III: A2T55_08810.

Further reactions
  Acetoacetyl-[acp] => (3R)-3-Hydroxybutanoyl-[acyl-carrier protein]. (3R)-3-Hydroxybutanoyl-[acyl-carrier protein] + NADP+ <=> Acetoacetyl-[acp] + NADPH + H+ (R04533, EC 1.1.1.100). Catalysed by 3-oxoacyl-[acyl-carrier protein] reductase: A2T55_01560, A2T55_02670, A2T55_06685, A2T55_09420, A2T55_09535, A2T55_10815, fabG (A2T55_16600).
  Butyryl-[acp] + Malonyl-[acyl-carrier protein] => 3-Oxohexanoyl-[acp]. Butyryl-[acp] + Malonyl-[acyl-carrier protein] <=> 3-Oxohexanoyl-[acp] + CO2 + Acyl-carrier protein (R04952, EC 2.3.1.179). Catalysed by 3-oxoacyl-[acyl-carrier-protein] synthase II: A2T55_01215, A2T55_08800.
  3-Oxohexanoyl-[acp] => (3R)-3-Hydroxyhexanoyl-[acyl-carrier protein]. (3R)-3-Hydroxyhexanoyl-[acyl-carrier protein] + NADP+ <=> 3-Oxohexanoyl-[acp] + NADPH + H+ (R04953, EC 1.1.1.100). Catalysed by 3-oxoacyl-[acyl-carrier protein] reductase: A2T55_01560, A2T55_02670, A2T55_06685, A2T55_09420, A2T55_09535, A2T55_10815, fabG.
  Hexanoyl-[acp] + Malonyl-[acyl-carrier protein] => 3-Oxooctanoyl-[acp]. Hexanoyl-[acp] + Malonyl-[acyl-carrier protein] <=> 3-Oxooctanoyl-[acp] + CO2 + Acyl-carrier protein (R04957, EC 2.3.1.179). Catalysed by 3-oxoacyl-[acyl-carrier-protein] synthase II: A2T55_01215, A2T55_08800.
  3-Oxooctanoyl-[acp] => (3R)-3-Hydroxyoctanoyl-[acyl-carrier protein]. (3R)-3-Hydroxyoctanoyl-[acyl-carrier protein] + NADP+ <=> 3-Oxooctanoyl-[acp] + NADPH + H+ (R04536, EC 1.1.1.100). Catalysed by 3-oxoacyl-[acyl-carrier protein] reductase: A2T55_01560, A2T55_02670, A2T55_06685, A2T55_09420, A2T55_09535, A2T55_10815, fabG.
  Octanoyl-[acp] + Malonyl-[acyl-carrier protein] => 3-Oxodecanoyl-[acp]. Octanoyl-[acp] + Malonyl-[acyl-carrier protein] <=> 3-Oxodecanoyl-[acp] + CO2 + Acyl-carrier protein (R04960, EC 2.3.1.179). Catalysed by 3-oxoacyl-[acyl-carrier-protein] synthase II: A2T55_01215, A2T55_08800.
  3-Oxodecanoyl-[acp] => (3R)-3-Hydroxydecanoyl-[acyl-carrier protein]. (3R)-3-Hydroxydecanoyl-[acyl-carrier protein] + NADP+ <=> 3-Oxodecanoyl-[acp] + NADPH (R04534, EC 1.1.1.100). Catalysed by 3-oxoacyl-[acyl-carrier protein] reductase: A2T55_01560, A2T55_02670, A2T55_06685, A2T55_09420, A2T55_09535, A2T55_10815, fabG.
  Decanoyl-[acp] + Malonyl-[acyl-carrier protein] => 3-Oxododecanoyl-[acp]. Decanoyl-[acp] + Malonyl-[acyl-carrier protein] <=> 3-Oxododecanoyl-[acp] + CO2 + Acyl-carrier protein (R04963, EC 2.3.1.179). Catalysed by 3-oxoacyl-[acyl-carrier-protein] synthase II: A2T55_01215, A2T55_08800.
  3-Oxododecanoyl-[acp] => (3R)-3-Hydroxydodecanoyl-[acyl-carrier protein]. (3R)-3-Hydroxydodecanoyl-[acyl-carrier protein] + NADP+ <=> 3-Oxododecanoyl-[acp] + NADPH + H+ (R04964, EC 1.1.1.100). Catalysed by 3-oxoacyl-[acyl-carrier protein] reductase: A2T55_01560, A2T55_02670, A2T55_06685, A2T55_09420, A2T55_09535, A2T55_10815, fabG.
  Dodecanoyl-[acyl-carrier protein] + Malonyl-[acyl-carrier protein] => 3-Oxotetradecanoyl-[acp]. Dodecanoyl-[acyl-carrier protein] + Malonyl-[acyl-carrier protein] <=> 3-Oxotetradecanoyl-[acp] + CO2 + Acyl-carrier protein (R04726, EC 2.3.1.179). Catalysed by 3-oxoacyl-[acyl-carrier-protein] synthase II: A2T55_01215, A2T55_08800.
  3-Oxotetradecanoyl-[acp] => (3R)-3-Hydroxytetradecanoyl-[acyl-carrier protein]. (3R)-3-Hydroxytetradecanoyl-[acyl-carrier protein] + NADP+ <=> 3-Oxotetradecanoyl-[acp] + NADPH + H+ (R04566, EC 1.1.1.100). Catalysed by 3-oxoacyl-[acyl-carrier protein] reductase: A2T55_01560, A2T55_02670, A2T55_06685, A2T55_09420, A2T55_09535, A2T55_10815, fabG.
  Tetradecanoyl-[acp] + Malonyl-[acyl-carrier protein] => 3-Oxohexadecanoyl-[acp]. Tetradecanoyl-[acp] + Malonyl-[acyl-carrier protein] <=> 3-Oxohexadecanoyl-[acp] + CO2 + Acyl-carrier protein (R04968, EC 2.3.1.179). Catalysed by 3-oxoacyl-[acyl-carrier-protein] synthase II: A2T55_01215, A2T55_08800.
  3-Oxohexadecanoyl-[acp] => (3R)-3-Hydroxypalmitoyl-[acyl-carrier protein]. (3R)-3-Hydroxypalmitoyl-[acyl-carrier protein] + NADP+ <=> 3-Oxohexadecanoyl-[acp] + NADPH + H+ (R04543, EC 1.1.1.100). Catalysed by 3-oxoacyl-[acyl-carrier protein] reductase: A2T55_01560, A2T55_02670, A2T55_06685, A2T55_09420, A2T55_09535, A2T55_10815, fabG.
  (6Z,9Z,12Z,15Z,18Z,21Z)-Tetracosahexaenoyl-CoA => (2E,6Z,9Z,12Z,15Z,18Z,21Z)-Tetracosaheptaenoyl-CoA. (6Z,9Z,12Z,15Z,18Z,21Z)-Tetracosahexaenoyl-CoA + Oxygen <=> (2E,6Z,9Z,12Z,15Z,18Z,21Z)-Tetracosaheptaenoyl-CoA + Hydrogen peroxide (R07934, EC 1.3.3.6). Catalysed by acyl-CoA oxidase: A2T55_09435.
  (6Z,9Z,12Z,15Z,18Z)-Tetracosapentaenoyl-CoA => (2E,6Z,9Z,12Z,15Z,18Z)-Tetracosahexaenoyl-CoA. (6Z,9Z,12Z,15Z,18Z)-Tetracosapentaenoyl-CoA + Oxygen <=> (2E,6Z,9Z,12Z,15Z,18Z)-Tetracosahexaenoyl-CoA + Hydrogen peroxide (R07950, EC 1.3.3.6). Catalysed by acyl-CoA oxidase: A2T55_09435.
  Hexadecanoic acid => Palmitoyl-CoA. ATP + Hexadecanoic acid + CoA <=> AMP + Palmitoyl-CoA + Diphosphate (R01280, EC 6.2.1.3). Catalysed by long-chain-fatty-acid---CoA ligase: A2T55_01370, A2T55_02695, A2T55_03040, A2T55_06610, A2T55_10245.
  Hexadecanoyl-[acp] => 3-Oxostearoyl-[acp]. Hexadecanoyl-[acp] + Malonyl-[acyl-carrier protein] <=> 3-Oxostearoyl-[acp] + Acyl-carrier protein + CO2 (R07762, EC 2.3.1.179). Catalysed by 3-oxoacyl-[acyl-carrier-protein] synthase II: A2T55_01215, A2T55_08800.
  3-Oxostearoyl-[acp] => (3R)-3-Hydroxyoctadecanoyl-[acyl-carrier protein]. 3-Oxostearoyl-[acp] + NADPH + H+ <=> (3R)-3-Hydroxyoctadecanoyl-[acyl-carrier protein] + NADP+ (R07763, EC 1.1.1.100). Catalysed by 3-oxoacyl-[acyl-carrier protein] reductase: A2T55_01560, A2T55_02670, A2T55_06685, A2T55_09420, A2T55_09535, A2T55_10815, fabG.

The pathway described above: Fatty acid metabolism - Brevibacterium linens BS258
KEGG pathway bly01212
Class: Pathway map

Modules complete in this genome
  beta-Oxidation, acyl-CoA synthesis (M00086)
  beta-Oxidation (M00087)
